Skeletal Muscle ['T3(81374)'] (ACabbia/tissueModels-distance): Transport, extracellular (part 3 of 4)
Organism: an organism or community that the file does not name
620 reactions and 144 genes.
The model file names no subsystems; reactions are grouped by the subsystem or pathway that their identifiers have in BiGG, VMH, KEGG or MetaCyc, so a group may be only a fragment of its pathway.

289. Y+LAT2 Utilized transport (r1896)
   L-homoserine [extracellular space] + L-isoleucine [cytoplasm] + sodium(1+) [extracellular space] → L-homoserine [cytoplasm] + L-isoleucine [extracellular space] + sodium(1+) [cytoplasm]
   Genes: HGNC:11064

290. Y+LAT2 Utilized transport (r1987)
   L-isoleucine [extracellular space] + L-lysinium(1+) [cytoplasm] + sodium(1+) [extracellular space] → L-isoleucine [cytoplasm] + L-lysinium(1+) [extracellular space] + sodium(1+) [cytoplasm]
   Genes: HGNC:11064

291. Y+LAT2 Utilized transport (r1881)
   L-isoleucine [cytoplasm] + sodium(1+) [extracellular space] + L-threonine [extracellular space] → L-isoleucine [extracellular space] + sodium(1+) [cytoplasm] + L-threonine [cytoplasm]
   Genes: HGNC:11064

292. Y+LAT2 Utilized transport (r1988)
   L-argininium(1+) [cytoplasm] + L-isoleucine [extracellular space] + sodium(1+) [extracellular space] → L-argininium(1+) [extracellular space] + L-isoleucine [cytoplasm] + sodium(1+) [cytoplasm]
   Genes: HGNC:11064

293. Y+LAT2 Utilized transport (r1989)
   L-isoleucine [extracellular space] + sodium(1+) [extracellular space] + ornithine [cytoplasm] → L-isoleucine [cytoplasm] + sodium(1+) [cytoplasm] + ornithine [extracellular space]
   Genes: HGNC:11064

294. Y+LAT2 Utilized transport (r1990)
   L-histidine [cytoplasm] + L-isoleucine [extracellular space] + sodium(1+) [extracellular space] → L-histidine [extracellular space] + L-isoleucine [cytoplasm] + sodium(1+) [cytoplasm]
   Genes: HGNC:11064

295. Y+LAT2 Utilized transport (r1991)
   L-citrulline [cytoplasm] + L-isoleucine [extracellular space] + sodium(1+) [extracellular space] → L-citrulline [extracellular space] + L-isoleucine [cytoplasm] + sodium(1+) [cytoplasm]
   Genes: HGNC:11064

296. L-serine/L-threonine Na-dependent exchange (Ser-L in) (SERTHRNaEx)
   sodium(1+) [extracellular space] + L-serine [extracellular space] + L-threonine [cytoplasm] → sodium(1+) [cytoplasm] + L-serine [cytoplasm] + L-threonine [extracellular space]
   Genes: HGNC:10942 or HGNC:10943

297. L-serine/L-threonine Na-dependent exchange (Thr-L in) (THRSERNaEx)
   sodium(1+) [extracellular space] + L-serine [cytoplasm] + L-threonine [extracellular space] → sodium(1+) [cytoplasm] + L-serine [extracellular space] + L-threonine [cytoplasm]
   Genes: HGNC:10942 or HGNC:10943

298. L-serine via sodium symport (SERt4)
   sodium(1+) [extracellular space] + L-serine [extracellular space] → sodium(1+) [cytoplasm] + L-serine [cytoplasm]
   Genes: HGNC:11047 or HGNC:13447 or HGNC:13448 or (HGNC:13557 and HGNC:27960) or HGNC:14679 or (HGNC:27960 and HGNC:29437)

299. Y+LAT2 Utilized transport (r1750)
   sodium(1+) [extracellular space] + L-serine [cytoplasm] + L-tryptophan [extracellular space] → sodium(1+) [cytoplasm] + L-serine [extracellular space] + L-tryptophan [cytoplasm]
   Genes: HGNC:11064

300. Y+LAT2 Utilized transport (r1721)
   sodium(1+) [extracellular space] + L-serine [extracellular space] + L-tryptophan [cytoplasm] → sodium(1+) [cytoplasm] + L-serine [cytoplasm] + L-tryptophan [extracellular space]
   Genes: HGNC:11064

301. Y+LAT2 Utilized transport (r1780)
   sodium(1+) [extracellular space] + L-serine [cytoplasm] + L-tyrosine [extracellular space] → sodium(1+) [cytoplasm] + L-serine [extracellular space] + L-tyrosine [cytoplasm]
   Genes: HGNC:11064

302. Y+LAT2 Utilized transport (r1723)
   sodium(1+) [extracellular space] + L-serine [extracellular space] + L-tyrosine [cytoplasm] → sodium(1+) [cytoplasm] + L-serine [cytoplasm] + L-tyrosine [extracellular space]
   Genes: HGNC:11064

303. Y+LAT2 Utilized transport (r1825)
   sodium(1+) [extracellular space] + L-proline [extracellular space] + L-serine [cytoplasm] → sodium(1+) [cytoplasm] + L-proline [cytoplasm] + L-serine [extracellular space]
   Genes: HGNC:11064

304. Y+LAT2 Utilized transport (r1726)
   sodium(1+) [extracellular space] + L-proline [cytoplasm] + L-serine [extracellular space] → sodium(1+) [cytoplasm] + L-proline [extracellular space] + L-serine [cytoplasm]
   Genes: HGNC:11064

305. Y+LAT2 Utilized transport (r1826)
   L-methionine [cytoplasm] + sodium(1+) [extracellular space] + L-proline [extracellular space] → L-methionine [extracellular space] + sodium(1+) [cytoplasm] + L-proline [cytoplasm]
   Genes: HGNC:11064

306. Y+LAT2 Utilized transport (r1741)
   L-methionine [extracellular space] + sodium(1+) [extracellular space] + L-proline [cytoplasm] → L-methionine [cytoplasm] + sodium(1+) [cytoplasm] + L-proline [extracellular space]
   Genes: HGNC:11064

307. Y+LAT2 Utilized transport (r1856)
   L-methionine [cytoplasm] + sodium(1+) [extracellular space] + L-valine [extracellular space] → L-methionine [extracellular space] + sodium(1+) [cytoplasm] + L-valine [cytoplasm]
   Genes: HGNC:11064

308. Y+LAT2 Utilized transport (r1743)
   L-methionine [extracellular space] + sodium(1+) [extracellular space] + L-valine [cytoplasm] → L-methionine [cytoplasm] + sodium(1+) [cytoplasm] + L-valine [extracellular space]
   Genes: HGNC:11064

309. Y+LAT2 Utilized transport (r1871)
   L-methionine [cytoplasm] + sodium(1+) [extracellular space] + L-threonine [extracellular space] → L-methionine [extracellular space] + sodium(1+) [cytoplasm] + L-threonine [cytoplasm]
   Genes: HGNC:11064

310. Y+LAT2 Utilized transport (r1744)
   L-methionine [extracellular space] + sodium(1+) [extracellular space] + L-threonine [cytoplasm] → L-methionine [cytoplasm] + sodium(1+) [cytoplasm] + L-threonine [extracellular space]
   Genes: HGNC:11064

311. L-threonine  via sodium symport (THRt4)
   sodium(1+) [extracellular space] + L-threonine [extracellular space] → sodium(1+) [cytoplasm] + L-threonine [cytoplasm]
   Genes: HGNC:11047 or HGNC:13447 or HGNC:13448 or (HGNC:13557 and HGNC:27960) or (HGNC:27960 and HGNC:29437)

312. Y+LAT2 Utilized transport (r1759)
   sodium(1+) [extracellular space] + L-threonine [cytoplasm] + L-tryptophan [extracellular space] → sodium(1+) [cytoplasm] + L-threonine [extracellular space] + L-tryptophan [cytoplasm]
   Genes: HGNC:11064

313. Y+LAT2 Utilized transport (r1872)
   sodium(1+) [extracellular space] + L-threonine [extracellular space] + L-tryptophan [cytoplasm] → sodium(1+) [cytoplasm] + L-threonine [cytoplasm] + L-tryptophan [extracellular space]
   Genes: HGNC:11064

314. Y+LAT2 Utilized transport (r1774)
   sodium(1+) [extracellular space] + L-phenylalanine [extracellular space] + L-threonine [cytoplasm] → sodium(1+) [cytoplasm] + L-phenylalanine [cytoplasm] + L-threonine [extracellular space]
   Genes: HGNC:11064

315. Y+LAT2 Utilized transport (r1752)
   sodium(1+) [extracellular space] + L-phenylalanine [cytoplasm] + L-tryptophan [extracellular space] → sodium(1+) [cytoplasm] + L-phenylalanine [extracellular space] + L-tryptophan [cytoplasm]
   Genes: HGNC:11064

316. Y+LAT2 Utilized transport (r1767)
   sodium(1+) [extracellular space] + L-phenylalanine [extracellular space] + L-tryptophan [cytoplasm] → sodium(1+) [cytoplasm] + L-phenylalanine [cytoplasm] + L-tryptophan [extracellular space]
   Genes: HGNC:11064

317. Y+LAT2 Utilized transport (r1783)
   sodium(1+) [extracellular space] + L-phenylalanine [cytoplasm] + L-tyrosine [extracellular space] → sodium(1+) [cytoplasm] + L-phenylalanine [extracellular space] + L-tyrosine [cytoplasm]
   Genes: HGNC:11064

318. Y+LAT2 Utilized transport (r1768)
   sodium(1+) [extracellular space] + L-phenylalanine [extracellular space] + L-tyrosine [cytoplasm] → sodium(1+) [cytoplasm] + L-phenylalanine [cytoplasm] + L-tyrosine [extracellular space]
   Genes: HGNC:11064

319. Y+LAT2 Utilized transport (r1828)
   sodium(1+) [extracellular space] + L-phenylalanine [cytoplasm] + L-proline [extracellular space] → sodium(1+) [cytoplasm] + L-phenylalanine [extracellular space] + L-proline [cytoplasm]
   Genes: HGNC:11064

320. Y+LAT2 Utilized transport (r1771)
   sodium(1+) [extracellular space] + L-phenylalanine [extracellular space] + L-proline [cytoplasm] → sodium(1+) [cytoplasm] + L-phenylalanine [cytoplasm] + L-proline [extracellular space]
   Genes: HGNC:11064

321. Y+LAT2 Utilized transport (r1858)
   sodium(1+) [extracellular space] + L-phenylalanine [cytoplasm] + L-valine [extracellular space] → sodium(1+) [cytoplasm] + L-phenylalanine [extracellular space] + L-valine [cytoplasm]
   Genes: HGNC:11064

322. Y+LAT2 Utilized transport (r1773)
   sodium(1+) [extracellular space] + L-phenylalanine [extracellular space] + L-valine [cytoplasm] → sodium(1+) [cytoplasm] + L-phenylalanine [cytoplasm] + L-valine [extracellular space]
   Genes: HGNC:11064

323. Y+LAT2 Utilized transport (r1873)
   sodium(1+) [extracellular space] + L-phenylalanine [cytoplasm] + L-threonine [extracellular space] → sodium(1+) [cytoplasm] + L-phenylalanine [extracellular space] + L-threonine [cytoplasm]
   Genes: HGNC:11064

324. Y+LAT2 Utilized transport (r1942)
   L-lysinium(1+) [cytoplasm] + sodium(1+) [extracellular space] + L-phenylalanine [extracellular space] → L-lysinium(1+) [extracellular space] + sodium(1+) [cytoplasm] + L-phenylalanine [cytoplasm]
   Genes: HGNC:11064

325. Y+LAT2 Utilized transport (r1943)
   L-argininium(1+) [cytoplasm] + sodium(1+) [extracellular space] + L-phenylalanine [extracellular space] → L-argininium(1+) [extracellular space] + sodium(1+) [cytoplasm] + L-phenylalanine [cytoplasm]
   Genes: HGNC:11064

326. Y+LAT2 Utilized transport (r1944)
   sodium(1+) [extracellular space] + ornithine [cytoplasm] + L-phenylalanine [extracellular space] → sodium(1+) [cytoplasm] + ornithine [extracellular space] + L-phenylalanine [cytoplasm]
   Genes: HGNC:11064

327. Y+LAT2 Utilized transport (r1945)
   L-histidine [cytoplasm] + sodium(1+) [extracellular space] + L-phenylalanine [extracellular space] → L-histidine [extracellular space] + sodium(1+) [cytoplasm] + L-phenylalanine [cytoplasm]
   Genes: HGNC:11064

328. Y+LAT2 Utilized transport (r1946)
   L-citrulline [cytoplasm] + sodium(1+) [extracellular space] + L-phenylalanine [extracellular space] → L-citrulline [extracellular space] + sodium(1+) [cytoplasm] + L-phenylalanine [cytoplasm]
   Genes: HGNC:11064

329. Y+LAT2 Utilized transport (r1789)
   sodium(1+) [extracellular space] + L-threonine [cytoplasm] + L-tyrosine [extracellular space] → sodium(1+) [cytoplasm] + L-threonine [extracellular space] + L-tyrosine [cytoplasm]
   Genes: HGNC:11064

330. Y+LAT2 Utilized transport (r1874)
   sodium(1+) [extracellular space] + L-threonine [extracellular space] + L-tyrosine [cytoplasm] → sodium(1+) [cytoplasm] + L-threonine [cytoplasm] + L-tyrosine [extracellular space]
   Genes: HGNC:11064

331. Y+LAT2 Utilized transport (r1834)
   sodium(1+) [extracellular space] + L-proline [extracellular space] + L-threonine [cytoplasm] → sodium(1+) [cytoplasm] + L-proline [cytoplasm] + L-threonine [extracellular space]
   Genes: HGNC:11064

332. Y+LAT2 Utilized transport (r1756)
   sodium(1+) [extracellular space] + L-proline [cytoplasm] + L-tryptophan [extracellular space] → sodium(1+) [cytoplasm] + L-proline [extracellular space] + L-tryptophan [cytoplasm]
   Genes: HGNC:11064

333. Y+LAT2 Utilized transport (r1827)
   sodium(1+) [extracellular space] + L-proline [extracellular space] + L-tryptophan [cytoplasm] → sodium(1+) [cytoplasm] + L-proline [cytoplasm] + L-tryptophan [extracellular space]
   Genes: HGNC:11064

334. Y+LAT2 Utilized transport (r1786)
   sodium(1+) [extracellular space] + L-proline [cytoplasm] + L-tyrosine [extracellular space] → sodium(1+) [cytoplasm] + L-proline [extracellular space] + L-tyrosine [cytoplasm]
   Genes: HGNC:11064

335. Y+LAT2 Utilized transport (r1829)
   sodium(1+) [extracellular space] + L-proline [extracellular space] + L-tyrosine [cytoplasm] → sodium(1+) [cytoplasm] + L-proline [cytoplasm] + L-tyrosine [extracellular space]
   Genes: HGNC:11064

336. Y+LAT2 Utilized transport (r1862)
   sodium(1+) [extracellular space] + L-proline [cytoplasm] + L-valine [extracellular space] → sodium(1+) [cytoplasm] + L-proline [extracellular space] + L-valine [cytoplasm]
   Genes: HGNC:11064

337. Y+LAT2 Utilized transport (r1833)
   sodium(1+) [extracellular space] + L-proline [extracellular space] + L-valine [cytoplasm] → sodium(1+) [cytoplasm] + L-proline [cytoplasm] + L-valine [extracellular space]
   Genes: HGNC:11064

338. Y+LAT2 Utilized transport (r1877)
   sodium(1+) [extracellular space] + L-proline [cytoplasm] + L-threonine [extracellular space] → sodium(1+) [cytoplasm] + L-proline [extracellular space] + L-threonine [cytoplasm]
   Genes: HGNC:11064

339. Y+LAT2 Utilized transport (r1962)
   L-lysinium(1+) [cytoplasm] + sodium(1+) [extracellular space] + L-proline [extracellular space] → L-lysinium(1+) [extracellular space] + sodium(1+) [cytoplasm] + L-proline [cytoplasm]
   Genes: HGNC:11064

340. aspartate intake by system ASCT-1 transporter (ASPPROASCT1)
   L-aspartate(1-) [extracellular space] + sodium(1+) [extracellular space] + L-proline [cytoplasm] → L-aspartate(1-) [cytoplasm] + sodium(1+) [cytoplasm] + L-proline [extracellular space]
   Genes: HGNC:10942

341. Y+LAT2 Utilized transport (r1963)
   L-argininium(1+) [cytoplasm] + sodium(1+) [extracellular space] + L-proline [extracellular space] → L-argininium(1+) [extracellular space] + sodium(1+) [cytoplasm] + L-proline [cytoplasm]
   Genes: HGNC:11064

342. glutamate intake by system ASCT-1 transporter (GLUPROASCT1)
   L-glutamate(1-) [extracellular space] + sodium(1+) [extracellular space] + L-proline [cytoplasm] → L-glutamate(1-) [cytoplasm] + sodium(1+) [cytoplasm] + L-proline [extracellular space]
   Genes: HGNC:10942

343. L-cystine/L-glutamate exchanger (CYSTGLUex)
   L-cystine [extracellular space] + L-glutamate(1-) [cytoplasm] → L-cystine [cytoplasm] + L-glutamate(1-) [extracellular space]
   Genes: HGNC:11026 and HGNC:11059

344. Orotate-Glutamate Antiport (OROTGLUt)
   L-glutamate(1-) [cytoplasm] + orotate [extracellular space] ⇌ L-glutamate(1-) [extracellular space] + orotate [cytoplasm]
   Genes: HGNC:10971

345. Postulated transport reaction (r0839)
   orotate [extracellular space] ⇌ orotate [cytoplasm]

346. L-glutamate secretion via secretory vesicle (ATP driven) (GLUVESSEC), EC 3.6.3.21
   ATP(4-) [cytoplasm] + L-glutamate(1-) [cytoplasm] + water [cytoplasm] → ADP(3-) [cytoplasm] + L-glutamate(1-) [extracellular space] + proton [cytoplasm] + hydrogenphosphate [cytoplasm]
   Genes: HGNC:16703 or HGNC:16704 or HGNC:20151

347. Y+LAT2 Utilized transport (r1964)
   sodium(1+) [extracellular space] + ornithine [cytoplasm] + L-proline [extracellular space] → sodium(1+) [cytoplasm] + ornithine [extracellular space] + L-proline [cytoplasm]
   Genes: HGNC:11064

348. Y+LAT2 Utilized transport (r1965)
   L-histidine [cytoplasm] + sodium(1+) [extracellular space] + L-proline [extracellular space] → L-histidine [extracellular space] + sodium(1+) [cytoplasm] + L-proline [cytoplasm]
   Genes: HGNC:11064

349. Y+LAT2 Utilized transport (r1966)
   L-citrulline [cytoplasm] + sodium(1+) [extracellular space] + L-proline [extracellular space] → L-citrulline [extracellular space] + sodium(1+) [cytoplasm] + L-proline [cytoplasm]
   Genes: HGNC:11064

350. Y+LAT2 Utilized transport (r1864)
   sodium(1+) [extracellular space] + L-threonine [cytoplasm] + L-valine [extracellular space] → sodium(1+) [cytoplasm] + L-threonine [extracellular space] + L-valine [cytoplasm]
   Genes: HGNC:11064

351. Y+LAT2 Utilized transport (r1879)
   sodium(1+) [extracellular space] + L-threonine [extracellular space] + L-valine [cytoplasm] → sodium(1+) [cytoplasm] + L-threonine [cytoplasm] + L-valine [extracellular space]
   Genes: HGNC:11064

352. Y+LAT2 Utilized transport (r1855)
   sodium(1+) [extracellular space] + L-serine [cytoplasm] + L-valine [extracellular space] → sodium(1+) [cytoplasm] + L-serine [extracellular space] + L-valine [cytoplasm]
   Genes: HGNC:11064

353. Y+LAT2 Utilized transport (r1728)
   sodium(1+) [extracellular space] + L-serine [extracellular space] + L-valine [cytoplasm] → sodium(1+) [cytoplasm] + L-serine [cytoplasm] + L-valine [extracellular space]
   Genes: HGNC:11064

354. Y+LAT2 Utilized transport (r1857)
   sodium(1+) [extracellular space] + L-tryptophan [cytoplasm] + L-valine [extracellular space] → sodium(1+) [cytoplasm] + L-tryptophan [extracellular space] + L-valine [cytoplasm]
   Genes: HGNC:11064

355. L-tryptophan transport (TRPt)
   L-tryptophan [extracellular space] ⇌ L-tryptophan [cytoplasm]
   Genes: HGNC:17027 or HGNC:19660

356. Y+LAT2 Utilized transport (r1782)
   sodium(1+) [extracellular space] + L-tryptophan [cytoplasm] + L-tyrosine [extracellular space] → sodium(1+) [cytoplasm] + L-tryptophan [extracellular space] + L-tyrosine [cytoplasm]
   Genes: HGNC:11064

357. Y+LAT2 Utilized transport (r1753)
   sodium(1+) [extracellular space] + L-tryptophan [extracellular space] + L-tyrosine [cytoplasm] → sodium(1+) [cytoplasm] + L-tryptophan [cytoplasm] + L-tyrosine [extracellular space]
   Genes: HGNC:11064

358. L-tyrosine transport (TYRt)
   L-tyrosine [extracellular space] ⇌ L-tyrosine [cytoplasm]
   Genes: HGNC:17027

359. Y+LAT2 Utilized transport (r1859)
   sodium(1+) [extracellular space] + L-tyrosine [cytoplasm] + L-valine [extracellular space] → sodium(1+) [cytoplasm] + L-tyrosine [extracellular space] + L-valine [cytoplasm]
   Genes: HGNC:11064

360. Y+LAT2 Utilized transport (r1788)
   sodium(1+) [extracellular space] + L-tyrosine [extracellular space] + L-valine [cytoplasm] → sodium(1+) [cytoplasm] + L-tyrosine [cytoplasm] + L-valine [extracellular space]
   Genes: HGNC:11064

361. Y+LAT2 Utilized transport (r1972)
   L-lysinium(1+) [cytoplasm] + sodium(1+) [extracellular space] + L-valine [extracellular space] → L-lysinium(1+) [extracellular space] + sodium(1+) [cytoplasm] + L-valine [cytoplasm]
   Genes: HGNC:11064

362. Y+LAT2 Utilized transport (r1758)
   sodium(1+) [extracellular space] + L-tryptophan [extracellular space] + L-valine [cytoplasm] → sodium(1+) [cytoplasm] + L-tryptophan [cytoplasm] + L-valine [extracellular space]
   Genes: HGNC:11064

363. Y+LAT2 Utilized transport (r1973)
   L-argininium(1+) [cytoplasm] + sodium(1+) [extracellular space] + L-valine [extracellular space] → L-argininium(1+) [extracellular space] + sodium(1+) [cytoplasm] + L-valine [cytoplasm]
   Genes: HGNC:11064

364. Y+LAT2 Utilized transport (r1974)
   sodium(1+) [extracellular space] + ornithine [cytoplasm] + L-valine [extracellular space] → sodium(1+) [cytoplasm] + ornithine [extracellular space] + L-valine [cytoplasm]
   Genes: HGNC:11064

365. Y+LAT2 Utilized transport (r1975)
   L-histidine [cytoplasm] + sodium(1+) [extracellular space] + L-valine [extracellular space] → L-histidine [extracellular space] + sodium(1+) [cytoplasm] + L-valine [cytoplasm]
   Genes: HGNC:11064

366. Y+LAT2 Utilized transport (r1976)
   L-citrulline [cytoplasm] + sodium(1+) [extracellular space] + L-valine [extracellular space] → L-citrulline [extracellular space] + sodium(1+) [cytoplasm] + L-valine [cytoplasm]
   Genes: HGNC:11064

367. Y+LAT2 Utilized transport (r1947)
   L-lysinium(1+) [cytoplasm] + sodium(1+) [extracellular space] + L-tyrosine [extracellular space] → L-lysinium(1+) [extracellular space] + sodium(1+) [cytoplasm] + L-tyrosine [cytoplasm]
   Genes: HGNC:11064

368. Y+LAT2 Utilized transport (r1948)
   L-argininium(1+) [cytoplasm] + sodium(1+) [extracellular space] + L-tyrosine [extracellular space] → L-argininium(1+) [extracellular space] + sodium(1+) [cytoplasm] + L-tyrosine [cytoplasm]
   Genes: HGNC:11064

369. Y+LAT2 Utilized transport (r1949)
   sodium(1+) [extracellular space] + ornithine [cytoplasm] + L-tyrosine [extracellular space] → sodium(1+) [cytoplasm] + ornithine [extracellular space] + L-tyrosine [cytoplasm]
   Genes: HGNC:11064

370. Y+LAT2 Utilized transport (r1950)
   L-histidine [cytoplasm] + sodium(1+) [extracellular space] + L-tyrosine [extracellular space] → L-histidine [extracellular space] + sodium(1+) [cytoplasm] + L-tyrosine [cytoplasm]
   Genes: HGNC:11064

371. Y+LAT2 Utilized transport (r1951)
   L-citrulline [cytoplasm] + sodium(1+) [extracellular space] + L-tyrosine [extracellular space] → L-citrulline [extracellular space] + sodium(1+) [cytoplasm] + L-tyrosine [cytoplasm]
   Genes: HGNC:11064

372. Y+LAT2 Utilized transport (r1937)
   L-lysinium(1+) [cytoplasm] + sodium(1+) [extracellular space] + L-tryptophan [extracellular space] → L-lysinium(1+) [extracellular space] + sodium(1+) [cytoplasm] + L-tryptophan [cytoplasm]
   Genes: HGNC:11064

373. Y+LAT2 Utilized transport (r1938)
   L-argininium(1+) [cytoplasm] + sodium(1+) [extracellular space] + L-tryptophan [extracellular space] → L-argininium(1+) [extracellular space] + sodium(1+) [cytoplasm] + L-tryptophan [cytoplasm]
   Genes: HGNC:11064

374. Y+LAT2 Utilized transport (r1939)
   sodium(1+) [extracellular space] + ornithine [cytoplasm] + L-tryptophan [extracellular space] → sodium(1+) [cytoplasm] + ornithine [extracellular space] + L-tryptophan [cytoplasm]
   Genes: HGNC:11064

375. Y+LAT2 Utilized transport (r1940)
   L-histidine [cytoplasm] + sodium(1+) [extracellular space] + L-tryptophan [extracellular space] → L-histidine [extracellular space] + sodium(1+) [cytoplasm] + L-tryptophan [cytoplasm]
   Genes: HGNC:11064

376. Y+LAT2 Utilized transport (r1941)
   L-citrulline [cytoplasm] + sodium(1+) [extracellular space] + L-tryptophan [extracellular space] → L-citrulline [extracellular space] + sodium(1+) [cytoplasm] + L-tryptophan [cytoplasm]
   Genes: HGNC:11064

377. Y+LAT2 Utilized transport (r1928)
   L-argininium(1+) [cytoplasm] + sodium(1+) [extracellular space] + L-serine [extracellular space] → L-argininium(1+) [extracellular space] + sodium(1+) [cytoplasm] + L-serine [cytoplasm]
   Genes: HGNC:11064

378. Y+LAT2 Utilized transport (r1929)
   sodium(1+) [extracellular space] + ornithine [cytoplasm] + L-serine [extracellular space] → sodium(1+) [cytoplasm] + ornithine [extracellular space] + L-serine [cytoplasm]
   Genes: HGNC:11064

379. Y+LAT2 Utilized transport (r1930)
   L-histidine [cytoplasm] + sodium(1+) [extracellular space] + L-serine [extracellular space] → L-histidine [extracellular space] + sodium(1+) [cytoplasm] + L-serine [cytoplasm]
   Genes: HGNC:11064

380. Y+LAT2 Utilized transport (r1931)
   L-citrulline [cytoplasm] + sodium(1+) [extracellular space] + L-serine [extracellular space] → L-citrulline [extracellular space] + sodium(1+) [cytoplasm] + L-serine [cytoplasm]
   Genes: HGNC:11064

381. Y+LAT2 Utilized transport (r1977)
   L-lysinium(1+) [cytoplasm] + sodium(1+) [extracellular space] + L-threonine [extracellular space] → L-lysinium(1+) [extracellular space] + sodium(1+) [cytoplasm] + L-threonine [cytoplasm]
   Genes: HGNC:11064

382. Y+LAT2 Utilized transport (r1978)
   L-argininium(1+) [cytoplasm] + sodium(1+) [extracellular space] + L-threonine [extracellular space] → L-argininium(1+) [extracellular space] + sodium(1+) [cytoplasm] + L-threonine [cytoplasm]
   Genes: HGNC:11064

383. Y+LAT2 Utilized transport (r1979)
   sodium(1+) [extracellular space] + ornithine [cytoplasm] + L-threonine [extracellular space] → sodium(1+) [cytoplasm] + ornithine [extracellular space] + L-threonine [cytoplasm]
   Genes: HGNC:11064

384. Y+LAT2 Utilized transport (r1980)
   L-histidine [cytoplasm] + sodium(1+) [extracellular space] + L-threonine [extracellular space] → L-histidine [extracellular space] + sodium(1+) [cytoplasm] + L-threonine [cytoplasm]
   Genes: HGNC:11064

385. Y+LAT2 Utilized transport (r1981)
   L-citrulline [cytoplasm] + sodium(1+) [extracellular space] + L-threonine [extracellular space] → L-citrulline [extracellular space] + sodium(1+) [cytoplasm] + L-threonine [cytoplasm]
   Genes: HGNC:11064

386. Y+LAT2 Utilized transport (r1932)
   L-lysinium(1+) [cytoplasm] + L-methionine [extracellular space] + sodium(1+) [extracellular space] → L-lysinium(1+) [extracellular space] + L-methionine [cytoplasm] + sodium(1+) [cytoplasm]
   Genes: HGNC:11064

387. Y+LAT2 Utilized transport (r1933)
   L-argininium(1+) [cytoplasm] + L-methionine [extracellular space] + sodium(1+) [extracellular space] → L-argininium(1+) [extracellular space] + L-methionine [cytoplasm] + sodium(1+) [cytoplasm]
   Genes: HGNC:11064

388. Y+LAT2 Utilized transport (r1934)
   L-methionine [extracellular space] + sodium(1+) [extracellular space] + ornithine [cytoplasm] → L-methionine [cytoplasm] + sodium(1+) [cytoplasm] + ornithine [extracellular space]
   Genes: HGNC:11064

389. Y+LAT2 Utilized transport (r1935)
   L-histidine [cytoplasm] + L-methionine [extracellular space] + sodium(1+) [extracellular space] → L-histidine [extracellular space] + L-methionine [cytoplasm] + sodium(1+) [cytoplasm]
   Genes: HGNC:11064

390. Y+LAT2 Utilized transport (r1936)
   L-citrulline [cytoplasm] + L-methionine [extracellular space] + sodium(1+) [extracellular space] → L-citrulline [extracellular space] + L-methionine [cytoplasm] + sodium(1+) [cytoplasm]
   Genes: HGNC:11064

391. Y+LAT2 Utilized transport (r1982)
   L-homoserine [extracellular space] + L-lysinium(1+) [cytoplasm] + sodium(1+) [extracellular space] → L-homoserine [cytoplasm] + L-lysinium(1+) [extracellular space] + sodium(1+) [cytoplasm]
   Genes: HGNC:11064

392. Y+LAT2 Utilized transport (r1983)
   L-argininium(1+) [cytoplasm] + L-homoserine [extracellular space] + sodium(1+) [extracellular space] → L-argininium(1+) [extracellular space] + L-homoserine [cytoplasm] + sodium(1+) [cytoplasm]
   Genes: HGNC:11064

393. Y+LAT2 Utilized transport (r1984)
   L-homoserine [extracellular space] + sodium(1+) [extracellular space] + ornithine [cytoplasm] → L-homoserine [cytoplasm] + sodium(1+) [cytoplasm] + ornithine [extracellular space]
   Genes: HGNC:11064

394. Y+LAT2 Utilized transport (r1985)
   L-histidine [cytoplasm] + L-homoserine [extracellular space] + sodium(1+) [extracellular space] → L-histidine [extracellular space] + L-homoserine [cytoplasm] + sodium(1+) [cytoplasm]
   Genes: HGNC:11064

395. Y+LAT2 Utilized transport (r1986)
   L-citrulline [cytoplasm] + L-homoserine [extracellular space] + sodium(1+) [extracellular space] → L-citrulline [extracellular space] + L-homoserine [cytoplasm] + sodium(1+) [cytoplasm]
   Genes: HGNC:11064

396. Y+LAT2 Utilized transport (r1957)
   L-leucine [extracellular space] + L-lysinium(1+) [cytoplasm] + sodium(1+) [extracellular space] → L-leucine [cytoplasm] + L-lysinium(1+) [extracellular space] + sodium(1+) [cytoplasm]
   Genes: HGNC:11064

397. Y+LAT2 Utilized transport (r1958)
   L-argininium(1+) [cytoplasm] + L-leucine [extracellular space] + sodium(1+) [extracellular space] → L-argininium(1+) [extracellular space] + L-leucine [cytoplasm] + sodium(1+) [cytoplasm]
   Genes: HGNC:11064

398. Y+LAT2 Utilized transport (r1959)
   L-leucine [extracellular space] + sodium(1+) [extracellular space] + ornithine [cytoplasm] → L-leucine [cytoplasm] + sodium(1+) [cytoplasm] + ornithine [extracellular space]
   Genes: HGNC:11064

399. Y+LAT2 Utilized transport (r1960)
   L-histidine [cytoplasm] + L-leucine [extracellular space] + sodium(1+) [extracellular space] → L-histidine [extracellular space] + L-leucine [cytoplasm] + sodium(1+) [cytoplasm]
   Genes: HGNC:11064

400. Y+LAT2 Utilized transport (r1961)
   L-citrulline [cytoplasm] + L-leucine [extracellular space] + sodium(1+) [extracellular space] → L-citrulline [extracellular space] + L-leucine [cytoplasm] + sodium(1+) [cytoplasm]
   Genes: HGNC:11064

401. Y+LAT2 Utilized transport (r1920)
   L-alanine [extracellular space] + L-histidine [cytoplasm] + sodium(1+) [extracellular space] → L-alanine [cytoplasm] + L-histidine [extracellular space] + sodium(1+) [cytoplasm]
   Genes: HGNC:11064

402. Y+LAT2 Utilized transport (r1925)
   L-glutamine [extracellular space] + L-histidine [cytoplasm] + sodium(1+) [extracellular space] → L-glutamine [cytoplasm] + L-histidine [extracellular space] + sodium(1+) [cytoplasm]
   Genes: HGNC:11064

403. Y+LAT2 Utilized transport (r1955)
   L-cysteine [extracellular space] + L-histidine [cytoplasm] + sodium(1+) [extracellular space] → L-cysteine [cytoplasm] + L-histidine [extracellular space] + sodium(1+) [cytoplasm]
   Genes: HGNC:11064

404. Y+LAT2 Utilized transport (r1970)
   L-asparagine [extracellular space] + L-histidine [cytoplasm] + sodium(1+) [extracellular space] → L-asparagine [cytoplasm] + L-histidine [extracellular space] + sodium(1+) [cytoplasm]
   Genes: HGNC:11064

405. Y+LAT2 Utilized transport (r1914)
   glycine [extracellular space] + sodium(1+) [extracellular space] + ornithine [cytoplasm] → glycine [cytoplasm] + sodium(1+) [cytoplasm] + ornithine [extracellular space]
   Genes: HGNC:11064

406. Y+LAT2 Utilized transport (r1919)
   L-alanine [extracellular space] + sodium(1+) [extracellular space] + ornithine [cytoplasm] → L-alanine [cytoplasm] + sodium(1+) [cytoplasm] + ornithine [extracellular space]
   Genes: HGNC:11064

407. Y+LAT2 Utilized transport (r1924)
   L-glutamine [extracellular space] + sodium(1+) [extracellular space] + ornithine [cytoplasm] → L-glutamine [cytoplasm] + sodium(1+) [cytoplasm] + ornithine [extracellular space]
   Genes: HGNC:11064

408. Y+LAT2 Utilized transport (r1954)
   L-cysteine [extracellular space] + sodium(1+) [extracellular space] + ornithine [cytoplasm] → L-cysteine [cytoplasm] + sodium(1+) [cytoplasm] + ornithine [extracellular space]
   Genes: HGNC:11064

409. Y+LAT2 Utilized transport (r1969)
   L-asparagine [extracellular space] + sodium(1+) [extracellular space] + ornithine [cytoplasm] → L-asparagine [cytoplasm] + sodium(1+) [cytoplasm] + ornithine [extracellular space]
   Genes: HGNC:11064

410. Y+LAT2 Utilized transport (r1917)
   L-alanine [extracellular space] + L-lysinium(1+) [cytoplasm] + sodium(1+) [extracellular space] → L-alanine [cytoplasm] + L-lysinium(1+) [extracellular space] + sodium(1+) [cytoplasm]
   Genes: HGNC:11064

411. Y+LAT2 Utilized transport (r1922)
   L-glutamine [extracellular space] + L-lysinium(1+) [cytoplasm] + sodium(1+) [extracellular space] → L-glutamine [cytoplasm] + L-lysinium(1+) [extracellular space] + sodium(1+) [cytoplasm]
   Genes: HGNC:11064

412. Y+LAT2 Utilized transport (r1967)
   L-asparagine [extracellular space] + L-lysinium(1+) [cytoplasm] + sodium(1+) [extracellular space] → L-asparagine [cytoplasm] + L-lysinium(1+) [extracellular space] + sodium(1+) [cytoplasm]
   Genes: HGNC:11064

413. Y+LAT2 Utilized transport (r1916)
   L-citrulline [cytoplasm] + glycine [extracellular space] + sodium(1+) [extracellular space] → L-citrulline [extracellular space] + glycine [cytoplasm] + sodium(1+) [cytoplasm]
   Genes: HGNC:11064

414. Y+LAT2 Utilized transport (r1968)
   L-argininium(1+) [cytoplasm] + L-asparagine [extracellular space] + sodium(1+) [extracellular space] → L-argininium(1+) [extracellular space] + L-asparagine [cytoplasm] + sodium(1+) [cytoplasm]
   Genes: HGNC:11064

415. Y+LAT2 Utilized transport (r1971)
   L-asparagine [extracellular space] + L-citrulline [cytoplasm] + sodium(1+) [extracellular space] → L-asparagine [cytoplasm] + L-citrulline [extracellular space] + sodium(1+) [cytoplasm]
   Genes: HGNC:11064

416. Y+LAT2 Utilized transport (r1918)
   L-alanine [extracellular space] + L-argininium(1+) [cytoplasm] + sodium(1+) [extracellular space] → L-alanine [cytoplasm] + L-argininium(1+) [extracellular space] + sodium(1+) [cytoplasm]
   Genes: HGNC:11064

417. Y+LAT2 Utilized transport (r1923)
   L-argininium(1+) [cytoplasm] + L-glutamine [extracellular space] + sodium(1+) [extracellular space] → L-argininium(1+) [extracellular space] + L-glutamine [cytoplasm] + sodium(1+) [cytoplasm]
   Genes: HGNC:11064

418. Y+LAT2 Utilized transport (r1953)
   L-argininium(1+) [cytoplasm] + L-cysteine [extracellular space] + sodium(1+) [extracellular space] → L-argininium(1+) [extracellular space] + L-cysteine [cytoplasm] + sodium(1+) [cytoplasm]
   Genes: HGNC:11064

419. Y+LAT2 Utilized transport (r1956)
   L-citrulline [cytoplasm] + L-cysteine [extracellular space] + sodium(1+) [extracellular space] → L-citrulline [extracellular space] + L-cysteine [cytoplasm] + sodium(1+) [cytoplasm]
   Genes: HGNC:11064

420. Y+LAT2 Utilized transport (r1926)
   L-citrulline [cytoplasm] + L-glutamine [extracellular space] + sodium(1+) [extracellular space] → L-citrulline [extracellular space] + L-glutamine [cytoplasm] + sodium(1+) [cytoplasm]
   Genes: HGNC:11064

421. Y+LAT2 Utilized transport (r1921)
   L-alanine [extracellular space] + L-citrulline [cytoplasm] + sodium(1+) [extracellular space] → L-alanine [cytoplasm] + L-citrulline [extracellular space] + sodium(1+) [cytoplasm]
   Genes: HGNC:11064

422. exit of hydroxy-prloine across the basolateral surface of enterocytes (4HPROLTASCT1)
   trans-4-hydroxy-L-proline [cytoplasm] + L-alanine [extracellular space] + sodium(1+) [extracellular space] → trans-4-hydroxy-L-proline [extracellular space] + L-alanine [cytoplasm] + sodium(1+) [cytoplasm]
   Genes: HGNC:10942

423. transport of L-OH-Proline by the apical IMINO amino acid transporters in kidney and intestine (4OHPROIMINOtc)
   trans-4-hydroxy-L-proline [extracellular space] + chloride [extracellular space] + 2 sodium(1+) [extracellular space] → trans-4-hydroxy-L-proline [cytoplasm] + chloride [cytoplasm] + 2 sodium(1+) [cytoplasm]
   Genes: HGNC:29437 and HGNC:30927

424. Transport of trans-4-hydroxy-L-proline (4HPRO_LTte)
   trans-4-hydroxy-L-proline [extracellular space] ⇌ trans-4-hydroxy-L-proline [mitochondrion]

425. hydrolysis of cholesterol ester by cholesterol esterase (CHOLESTle), EC 3.1.1.13
   water + cholesterol ester → fatty acid anion + cholesterol + proton  (extracellular space)
   Genes: HGNC:6617

426. RTOTAL transport (RTOTALt)
   fatty acid anion [extracellular space] ⇌ fatty acid anion [cytoplasm]

427. N1-Methylnicotinamide transport (1MNCAMti)
   1-methylnicotinamide [cytoplasm] + ATP(4-) [cytoplasm] + water [cytoplasm] → 1-methylnicotinamide [extracellular space] + ADP(3-) [cytoplasm] + proton [cytoplasm] + hydrogenphosphate [cytoplasm]

428. 3,4-Dihydroxyphenylethyleneglycol transport (diffusion) (34DHOXPEGt)
   3,4-dihydroxyphenylethyleneglycol [cytoplasm] ⇌ 3,4-dihydroxyphenylethyleneglycol [extracellular space]

429. 3,4-Dihydroxy-L-phenylalanine transport (34DHPHEt)
   L-dopa [extracellular space] ⇌ L-dopa [cytoplasm]
   Genes: HGNC:17027

430. 3-amino-isobutyrate transport (3AIBt)
   (S)-3-aminoisobutyric acid [cytoplasm] → (S)-3-aminoisobutyric acid [extracellular space]

431. 3MLDA extracellular transport via diffusion (3MLDAt)
   1-methyl-4-imidazoleacetic acid [cytoplasm] ⇌ 1-methyl-4-imidazoleacetic acid [extracellular space]